Model Exported from COBRA Toolbox (emilpaulitz/PCM): MetaCyc:L-Ndelta-acetylornithine biosynthesis
Organism: an organism or community that the file does not name
6 reactions and 1 gene.

reaction | equation | compartment | EC | gene rule | PMID
R00551: L-arginine amidinohydrolase | H2O, water + L-Arginine + 0.00931979 prot_Q9ZPF5 => L-Ornithine + Urea | chloroplast | 3.5.3.1 | At4g08870 | -
R00551_REV: L-arginine amidinohydrolase (reversible) | L-Ornithine + Urea + 0.00931979 prot_Q9ZPF5 => H2O, water + L-Arginine | chloroplast | 3.5.3.1 | At4g08870 | -
R03314_REV: (spontaneous) (reversible) | H2O, water + H+, proton + (S)-1-pyrroline-5-carboxylate => L-glutamic | chloroplast | - | - | -
R00667_REV: L-ornithine:2-oxo-acid aminotransferase (reversible) | Glutamate + L-glutamic + 0.447201 prot_standard => alpha-Ketoglutarate, 2-Oxoglutarate + L-Ornithine + H+, proton | chloroplast | 2.6.1.13 | - | -
R00667: L-ornithine:2-oxo-acid aminotransferase | alpha-Ketoglutarate, 2-Oxoglutarate + L-Ornithine + H+, proton + 0.447201 prot_standard => Glutamate + L-glutamic | chloroplast | 2.6.1.13 | - | -
R03314: (spontaneous) | L-glutamic => H2O, water + H+, proton + (S)-1-pyrroline-5-carboxylate | chloroplast | - | - | -